# Lysosome - Xanthomonas hortorum
KEGG pathway xhr04142
Organism: Xanthomonas hortorum (Prokaryotes > Bacteria > other Gammaproteobacteria > Xanthomonas)
The steps and any description are KEGG's general ones. This genome's genes are matched to them by orthology.
Class: Cellular Processes > Transport and catabolism

Lysosomes are membrane-delimited organelles in animal cells serving as the cell's main digestive compartment to which all sorts of macromolecules are delivered for degradation. They contain more than 40 hydrolases in an acidic environment (pH of about 5). After synthesis in the ER, lysosomal enzymes are decorated with mannose-6-phosphate residues, which are recognized by mannose-6-phosphate receptors in the trans-Golgi network. They are packaged into clathrin-coated vesicles and are transported to late endosomes. Substances for digestion are acquired by the lysosomes via a series of processes including endocytosis, phagocytosis, and autophagy.

Genes:
* XJ27_09305: glycosyl hydrolase [K01201; EC 3.2.1.45]
* XJ27_08600: alpha-L-fucosidase [K01206; EC 3.2.1.51]
* XJ27_21825: alpha-L-fucosidase [K01206; EC 3.2.1.51]
* XJ27_21815: beta-hexosaminidase [K12373; EC 3.2.1.52]
* XJ27_21810: beta-mannosidase [K01192; EC 3.2.1.25]
* XJ27_13665: beta-N-acetylglucosaminidase [K01197; EC 3.2.1.35]
* XJ27_21655: N(4)-(beta-N-acetylglucosaminyl)-L-asparaginase [K01444; EC 3.5.1.26]
